Transport, extracellular in Komagataella phaffii GS115
Subsystem of modelPP_Humantransferin (edkerk/pcSecYeastSpecies), a genome-scale metabolic model of Komagataella phaffii GS115. It holds 68 reactions.
The model file names no subsystems; reactions are grouped by the subsystem or pathway that their identifiers have in BiGG, VMH, KEGG or MetaCyc, so a group may be only a fragment of its pathway.

- H+ [extracellular] + 2-Hydroxybutyrate [extracellular] <=> H+ [cytoplasm] + 2-Hydroxybutyrate [cytoplasm]. 2-hydroxybutyrate cotransport with proton, no gene assigned.
- H+ [extracellular] + 8-Amino-7-oxononanoate [extracellular] <=> H+ [cytoplasm] + 8-Amino-7-oxononanoate [cytoplasm]. 8-Amino-7-oxononanoate reversible transport via proton symport, no gene assigned.
- D-Arabinose [extracellular] <=> D-Arabinose [cytoplasm]. D-arabinose reversible transport, no gene assigned.
- H+ [extracellular] + 7,8-Diaminononanoate [extracellular] <=> H+ [cytoplasm] + 7,8-Diaminononanoate [cytoplasm]. 7,8-Diaminononanoate reversible transport via proton symport, no gene assigned.
- H+ [extracellular] + potassium [extracellular] <=> H+ [cytoplasm] + potassium [cytoplasm]. potassium transport in via proton symport, no gene assigned.
- H+ [extracellular] + Melibiose [extracellular] => H+ [cytoplasm] + Melibiose [cytoplasm]. melibiose transport in via symport, no gene assigned.
- H+ [extracellular] + Sucrose [extracellular] => H+ [cytoplasm] + Sucrose [cytoplasm]. sucrose transport in via proton symport, no gene assigned.
- 2-methylbutyl acetate [cytoplasm] => 2-methylbutyl acetate [extracellular]. 2-methylbutyl transport (extracellular), no gene assigned.
- ethylacetate [cytoplasm] => ethylacetate [extracellular]. Acetyl-CoA:alcohol O-acetyltransferase, no gene assigned.
- Isoamyl acetate [cytoplasm] => Isoamyl acetate [extracellular]. Isoamyl acetate transport, no gene assigned.
- isobutyl acetate [cytoplasm] => isobutyl acetate [extracellular]. isobutyl acetate transport, no gene assigned.
- Phenethyl acetate [cytoplasm] => Phenethyl acetate [extracellular]. Phenethyl acetate transport, no gene assigned.
- Taurine [cytoplasm] <=> Taurine [extracellular]. Taurine transport, no gene assigned.
- H+ [extracellular] + 5-Aminolevulinate [extracellular] => H+ [cytoplasm] + 5-Aminolevulinate [cytoplasm]. 5-Aminolevulinate transport in via proton symport, no gene assigned.
- H+ [extracellular] + Citrate [extracellular] <=> H+ [cytoplasm] + Citrate [cytoplasm]. citrate reversible transport via symport, no gene assigned.
- octadecadienoate [extracellular] => octadecadienoate [cytoplasm]. Octadecynoate (n-C18:2) transport in via uniport, no gene assigned.
- Adenosine 3',5'-bisphosphate [extracellular] <=> Adenosine 3',5'-bisphosphate [cytoplasm]. PAP reversible uniport, no gene assigned.
- Acetaldehyde [extracellular] <=> Acetaldehyde [cytoplasm]. acetaldehyde reversible transport, no gene assigned.
- L-Arabinose [extracellular] <=> L-Arabinose [cytoplasm]. L-arabinoase extracellular transport, no gene assigned.
- H+ [extracellular] + Deoxyadenosine [extracellular] => H+ [cytoplasm] + Deoxyadenosine [cytoplasm]. deoxyadenosine transport in via proton symport, no gene assigned.
- H+ [extracellular] + Deoxycytidine [extracellular] => H+ [cytoplasm] + Deoxycytidine [cytoplasm]. deoxycytidine transport in via proton symport, no gene assigned.
- H+ [extracellular] + Deoxyguanosine [extracellular] => H+ [cytoplasm] + Deoxyguanosine [cytoplasm]. deoxyguanosine transport in via proton symport, no gene assigned.
- H+ [extracellular] + Deoxyinosine [extracellular] => H+ [cytoplasm] + Deoxyinosine [cytoplasm]. deoxyinosine transport in via proton symport, no gene assigned.
- dTTP [extracellular] <=> dTTP [cytoplasm]. dTTP reversible uniport, no gene assigned.
- H+ [extracellular] + Deoxyuridine [extracellular] => H+ [cytoplasm] + Deoxyuridine [cytoplasm]. deoxyuridine transport in via proton symport, no gene assigned.
- Ethanolamine [extracellular] <=> Ethanolamine [cytoplasm]. ethanolamine transport via diffusion (extracellular), no gene assigned.
- D-Glucosamine 6-phosphate [extracellular] <=> D-Glucosamine 6-phosphate [cytoplasm]. D-glucosamine 6-phosphate reversible uniport, no gene assigned.
- Glycolaldehyde [extracellular] <=> Glycolaldehyde [cytoplasm]. Glycoaldehydye reversible transport, no gene assigned.
- H+ [extracellular] + Guanosine [extracellular] => H+ [cytoplasm] + Guanosine [cytoplasm]. guanosine transport in via proton symport, no gene assigned.
- Oxidized glutathione [extracellular] => Oxidized glutathione [cytoplasm]. oxidized glutathione irreversible uniport, no gene assigned.
- Hexadecanoate [extracellular] <=> Hexadecanoate [cytoplasm]. Hexadecanoate (n-C16:0) transport in via uniport, no gene assigned.
- Hexadecenoate [extracellular] <=> Hexadecenoate [cytoplasm]. hexadecenoate (n-C16:1) transport in via uniport, no gene assigned.
- H+ [extracellular] + Hypoxanthine [extracellular] <=> H+ [cytoplasm] + Hypoxanthine [cytoplasm]. hypoxanthine reversible transport via proton symport, no gene assigned.
- H+ [extracellular] + Nicotinamide D-ribonucleotide [extracellular] => H+ [cytoplasm] + Nicotinamide D-ribonucleotide [cytoplasm]. nmntp, no gene assigned.
- octadecanoate [extracellular] <=> octadecanoate [cytoplasm]. Octadecanoate (n-C18:0) transport in via uniport, no gene assigned.
- L-Sorbitol [extracellular] <=> L-Sorbitol [cytoplasm]. L-sorbitol transport via passive diffusion, no gene assigned.
- L-Sorbose [extracellular] <=> L-Sorbose [cytoplasm]. L-sorbose reversible transport, no gene assigned.
- H+ [extracellular] + Succinate [extracellular] <=> H+ [cytoplasm] + Succinate [cytoplasm]. succinate transport via proton symport, no gene assigned.
- H+ [extracellular] + Thymine [cytoplasm] <=> H+ [cytoplasm] + Thymine [extracellular]. thymine reversible transport via proton antiport, no gene assigned.
- Trehalose [extracellular] + H+ [extracellular] => H+ [cytoplasm] + Trehalose [cytoplasm]. trehalose transport in via proton symporter, no gene assigned.
- Xanthine [extracellular] <=> Xanthine [cytoplasm]. xanthine reversible transport, no gene assigned.
- H+ [extracellular] + Xanthosine [extracellular] => H+ [cytoplasm] + Xanthosine [cytoplasm]. xanthosine transport in via proton symport, no gene assigned.
- D-Xylose [extracellular] <=> D-Xylose [cytoplasm]. D-xylose reversible transport, no gene assigned.
- Xylitol [extracellular] <=> Xylitol [cytoplasm]. Xylitol transport via passive diffusion, no gene assigned.
- 2-Methylbutanal [cytoplasm] <=> 2-Methylbutanal [extracellular]. 2-Methylbutanal transport (extracellular), no gene assigned.
- 2-methyl-1-butanol [cytoplasm] <=> 2-methyl-1-butanol [extracellular]. 2-methyl-1-butanol transport (extracellular), no gene assigned.
- 2-methylpropanal [cytoplasm] <=> 2-methylpropanal [extracellular]. 2-methylpropanal transport (extracellular), no gene assigned.
- 2-Phenylethanol [extracellular] <=> 2-Phenylethanol [cytoplasm]. 2-phenylethanol reversible transport, no gene assigned.
- 3-Carboxy-3-hydroxy-4-methylpentanoate [cytoplasm] <=> 3-Carboxy-3-hydroxy-4-methylpentanoate [extracellular]. 2-Isopropylmalate transport, diffusion, no gene assigned.
- 3-Methylbutanal [cytoplasm] <=> 3-Methylbutanal [extracellular]. 3-methylbutanal transport (extracellular), no gene assigned.
- (S)-3-Methyl-2-oxopentanoate [extracellular] <=> (S)-3-Methyl-2-oxopentanoate [cytoplasm]. 3mop reversible trasport, no gene assigned.
- Glyoxylate [cytoplasm] <=> Glyoxylate [extracellular]. glyoxylate transport, no gene assigned.
- Isoamyl alcohol [cytoplasm] <=> Isoamyl alcohol [extracellular]. isoamyl alcohol transport (extracellular), no gene assigned.
- Isobutyl alcohol [cytoplasm] <=> Isobutyl alcohol [extracellular]. isobutyl alcohol transport (extracellular), no gene assigned.
- Indole-3-ethanol [cytoplasm] <=> Indole-3-ethanol [extracellular]. Tryptophol transport (extracellular, no gene assigned.
- NADP [cytoplasm] <=> NADP [extracellular]. NADP transporter, no gene assigned.
- Oxaloacetate [cytoplasm] <=> Oxaloacetate [extracellular]. Oxaloacetate transport (EC 5.3.2.2), no gene assigned.
- Phenylacetaldehyde [cytoplasm] <=> Phenylacetaldehyde [extracellular]. Phenylacetaldehyde transport (extracellular), no gene assigned.
- tetradecanoate [extracellular] <=> tetradecanoate [cytoplasm]. fatty acid transport, no gene assigned.
- CO2 [extracellular] <=> CO2 [cytoplasm]. CO2 transporter via diffusion, no gene assigned.
- Ethanol [extracellular] <=> Ethanol [cytoplasm]. ethanol reversible transport, no gene assigned.
- Formate [extracellular] <=> Formate [cytoplasm]. formate transport via diffusion, no gene assigned.
- Oxygen [extracellular] <=> Oxygen [cytoplasm]. o2 transport (diffusion), no gene assigned.
- octadecenoate [extracellular] <=> octadecenoate [cytoplasm]. Octadecenoate (n-C18:1) transport in via uniport, no gene assigned.
- D-Sorbitol [extracellular] <=> D-Sorbitol [cytoplasm]. D-sorbitol transport via passive diffusion, no gene assigned.
- H+ [cytoplasm] => H+ [extracellular]. H+ diffusion, no gene assigned.
- H+ [extracellular] + 2-Oxoglutarate [extracellular] <=> H+ [cytoplasm] + 2-Oxoglutarate [cytoplasm]. 2-oxoglutarate reversible transport via symport, no gene assigned.
- 2-Oxoglutarate [cytoplasm] + L-Malate [extracellular] <=> L-Malate [cytoplasm] + 2-Oxoglutarate [extracellular]. alpha-ketoglutarate/malate transporter, no gene assigned.